Tyrosine, Tryptophan, and Phenylalanine Metabolism in an organism or community that the file does not name
Subsystem of NdisplodereJUm2807 (maureencarey/paradigm), a genome-scale metabolic model of an organism or community that the file does not name. It holds 12 reactions.
The model file names no subsystems; reactions are grouped by the subsystem or pathway that their identifiers have in BiGG, VMH, KEGG or MetaCyc, so a group may be only a fragment of its pathway.

1. Tyrosine transaminase (TYRTA), EC 2.6.1.9, 2.6.1.5, 2.6.1.57, 2.6.1.1
   2-Oxoglutarate + L-Tyrosine ⇌ 3-(4-Hydroxyphenyl)pyruvate + L-Glutamate  (cytosol)

2. Phenylalanine transaminase (PHETA1), EC 2.6.1.58, 2.6.1.57, 2.6.1.9, 2.6.1.5, 2.6.1.42, 2.6.1.1
   2-Oxoglutarate + L-Phenylalanine ⇌ L-Glutamate + Phenylpyruvate  (cytosol)

3. 3-deoxy-D-arabino-heptulosonate 7-phosphate synthetase (DDPA), EC 2.5.1.54
   D-Erythrose 4-phosphate + H2O + Phosphoenolpyruvate → 2-Dehydro-3-deoxy-D-arabino-heptonate 7-phosphate + Phosphate  (cytosol)

4. 3-dehydroquinate synthase (DHQS), EC 4.2.3.4
   2-Dehydro-3-deoxy-D-arabino-heptonate 7-phosphate → 3-Dehydroquinate + Phosphate  (cytosol)

5. 3-dehydroquinate dehydratase, irreversible (DHQTi), EC 4.2.1.10
   3-Dehydroquinate → 3-Dehydroshikimate + H2O  (cytosol)

6. Shikimate dehydrogenase (SHK3Dr), EC 1.1.1.282, 1.1.1.25
   3-Dehydroshikimate + H+ + NADPH ⇌ NADP+ + Shikimate  (cytosol)

7. Shikimate kinase (SHKK), EC 2.7.1.71
   ATP + Shikimate → ADP + H+ + Shikimate 5-phosphate  (cytosol)

8. 3-phosphoshikimate 1-carboxyvinyltransferase (PSCVT), EC 2.5.1.19
   Phosphoenolpyruvate + Shikimate 5-phosphate ⇌ 5-O-(1-Carboxyvinyl)-3-phosphoshikimate + Phosphate  (cytosol)

9. Chorismate synthase (CHORS), EC 4.2.3.5
   5-O-(1-Carboxyvinyl)-3-phosphoshikimate → Chorismate + Phosphate  (cytosol)

10. Chorismate mutase (CHORM), EC 5.4.99.5
   Chorismate → Prephenate  (cytosol)

11. Prephenate dehydratase (PPNDH), EC 4.2.1.51, 4.2.1.91
   H+ + Prephenate → CO2 + H2O + Phenylpyruvate  (cytosol)

12. Prephenate dehydrogenase (PPND), EC 1.3.1.12
   NAD+ + Prephenate → 3-(4-Hydroxyphenyl)pyruvate + CO2 + NADH  (cytosol)